2508949.3 (emmamglass/ProbioticsAndWomensHealth): Pentose and glucuronate interconversions
Organism: Candidatus Borkfalkia ceftriaxoniphila
10 reactions and 14 genes.
The model file names no subsystems; reactions are grouped by the subsystem or pathway that their identifiers have in BiGG, VMH, KEGG or MetaCyc, so a group may be only a fragment of its pathway.
Identifiers like capr:EQM14_03370 are KEGG genes, often of other species, which seem to stand in for this genome's matching genes.

1. 2,5-dioxopentanoate:NADP+ 5-oxidoreductase, EC 1.2.1.26, 1.2.1.3
   2,5-Dioxopentanoate + H2O + NADP <-> NADPH + 2-Oxoglutarate + 2 H+  (cytosol)
   Genes: capr:EQM14_03370

2. ATP:D-ribulose 5-phosphotransferase, EC 2.7.1.16
   alpha-D-Ribulose + ATP <-> ADP + H+ + D-Ribulose5-phosphate  (cytosol)
   Genes: lpl:lp_3556

3. L-Arabinose aldose-ketose-isomerase, EC 5.3.1.4
   alpha-L-Arabinose <-> L-Ribulose  (cytosol)
   Genes: ibu:IB211_03163c or bacq:DOE78_02500

4. ATP:L-ribulose 5-phosphotransferase, EC 2.7.1.16
   L-Ribulose + ATP <-> L-ribulose-5-phosphate + ADP + H+  (cytosol)
   Genes: lpl:lp_3556

5. Ribulose Phosphate 3 Epimerase, EC 5.-.-.-, 5.1.3.1, 5.1.3.22
   L-ribulose-5-phosphate <-> L-Xylulose 5-phosphate  (cytosol)
   Genes: bon:A361_16595 or ttr:Tter_1909 or src:M271_39285

6. L-ribulose-5-phosphate 4-epimerase, EC 5.1.3.4
   L-ribulose-5-phosphate <-> D-Xylulose5-phosphate  (cytosol)
   Genes: lot:AXF11_06765

7. Xylulokinase, EC 2.7.1.17
   D-Lyxulose + ATP <-> D-Xylulose5-phosphate + ADP + H+  (cytosol)
   Genes: cdf:CD630_30650 or cbei:LF65_01615

8. 2,3-cis-polyol(DPN) dehydrogenase (C3-5), EC 1.1.1.9
   Xylitol + NAD <-> NADH + H+ + D-Lyxulose  (cytosol)
   Genes: pca:Pcar_2180 or anr:Ana3638_14580

9. D-Lyxose aldose-ketose-isomerase, EC 5.3.1.15
   D-Lyxulose <-> alpha-D-Lyxose  (cytosol)
   Genes: clb:Clo1100_0351

10. Atp:L-Xylulose 1-Phosphotransferase, EC 2.7.1.5
   L-Lyxulose + ATP <-> L-Xylulose 1-phosphate + ADP + H+  (cytosol)
   Genes: csd:Clst_0833